Pathway: Streptomycin biosynthesis - Bifidobacterium adolescentis JCM 19861
KEGG pathway bfj00521
Organism: Bifidobacterium adolescentis JCM 19861 (Prokaryotes > Bacteria > Actinomycetota > Bifidobacterium)
Projected from a reference pathway through KEGG orthologs, so not all of it need apply to this organism.
Class: Metabolism > Biosynthesis of other secondary metabolites

[dTDP-L-Rha biosynthesis, Glc-1P => dTDP-L-Rha (module M00793, complete in this genome)]
Step 1: D-Glucose 1-phosphate => dTDP-glucose. dTTP + D-Glucose 1-phosphate <=> Diphosphate + dTDP-glucose (R02328, EC 2.7.7.24). Catalysed by glucose-1-phosphate thymidylyltransferase: rfbA_1 (B19861_16150), rfbA_2 (B19861_17340).
Step 2: dTDP-glucose => dTDP-4-oxo-6-deoxy-D-glucose. dTDP-glucose <=> dTDP-4-oxo-6-deoxy-D-glucose + H2O (R06513, EC 4.2.1.46). Catalysed by dTDP-glucose 4,6-dehydratase: rfbB_1 (B19861_16170), rfbB_2 (B19861_17180), rfbB_3 (B19861_17240).
Step 3: dTDP-4-oxo-6-deoxy-D-glucose <=> dTDP-4-dehydro-beta-L-rhamnose (R06514, EC 5.1.3.13). Catalysed by dTDP-4-dehydrorhamnose 3,5-epimerase/reductase: B19861_16160, B19861_17230.
Step 4: dTDP-4-dehydro-beta-L-rhamnose => dTDP-L-rhamnose. dTDP-L-rhamnose + NADP+ <=> dTDP-4-dehydro-beta-L-rhamnose + NADPH + H+ (R02777, EC 1.1.1.133). Catalysed by dTDP-4-dehydrorhamnose 3,5-epimerase/reductase: B19861_16160, B19861_17230.

[Further reactions]
* D-Glucose 1-phosphate <=> D-Glucose 6-phosphate (R08639, EC 5.4.2.2). Catalysed by phosphoglucomutase: pgm (B19861_03600).
* D-Glucose 6-phosphate <=> 1D-myo-Inositol 3-phosphate (R07324, EC 5.5.1.4). Catalysed by myo-inositol-1-phosphate synthase: B19861_01500.
* 1D-myo-Inositol 3-phosphate => myo-Inositol. 1D-myo-Inositol 3-phosphate + H2O <=> myo-Inositol + Orthophosphate (R01187, EC 3.1.3.25). Catalysed by myo-inositol-1(or 4)-monophosphatase: B19861_05380.

[Modules complete in this genome]
* dTDP-L-Rha biosynthesis, Glc-1P => dTDP-L-Rha (M00793)
